One subsystem of Path2Models BMID000000141041, a genome-scale metabolic model of Scheffersomyces stipitis (strain ATCC 58785 / CBS 6054 / NBRC 10063 / NRRL Y-11545): 21 reactions and 17 genes.
The model assigns no subsystems; reactions are grouped by the KEGG pathway of their KEGG reaction, so a group may be only a fragment of its pathway. Arrows are two-way because the pipeline did not curate directions.

- CoA + N-acyl-4-hydroxysphinganine ⇌ acyl-CoA + 4-hydroxysphinganine in the intracellular. acyl-CoA: phytosphingosine N-acyltransferase (EC 2.3.1.24), encoded by LAG1 or PICST_41505 or LAG1.3.
- H(+) + CoA + N-acyl-sphinganine ⇌ sphinganine + acyl-CoA in the intracellular. acyl-CoA:sphingosine N-acyltransferase (EC 2.3.1.24), encoded by LAG1 or PICST_41505 or LAG1.3.
- H2O + N-acyl-sphinganine ⇌ sphinganine + fatty acid anion in the intracellular. N-acylsphingosine amidohydrolase (EC 3.5.1.23), encoded by YDC1.
- H2O + N-acyl-4-hydroxysphinganine ⇌ fatty acid anion + 4-hydroxysphinganine in the intracellular. Phytoceramide amidohydrolase (EC 3.5.1.23), encoded by LAG1 or PICST_41505 or LAG1.3.
- H2O + NADP(+) + 4-hydroxysphinganine ⇌ H(+) + sphinganine + dioxygen + NADPH in the intracellular. Sphinganine, NADPH: oxygen oxidoreductase (4-hydroxylating) (EC 1.14.-.-, 1.14.13.169), encoded by SUR2.
- AH2 + dioxygen + N-acyl-sphinganine ⇌ N-acylsphingosine + 2 H2O + an oxidized electron acceptor in the intracellular. R06519 (EC 1.14.-.-), encoded by DES1.
- H2O + N-acyl-sphingosylphosphocholine ⇌ H(+) + N-acylsphingosine + choline phosphate in the intracellular. Sphingomyelin cholinephosphohydrolase (EC 3.1.4.12, 3.1.4.3), encoded by IFP3.
- H(+) + UDP + beta-D-glucosyl-(1<->1)-ceramide ⇌ N-acylsphingosine + UDP-D-glucose(2-) in the intracellular. UDP-glucose:N-acylsphingosine D-glucosyltransferase (EC 2.4.1.80), encoded by HSX11.
- H(+) + CMP + N-acyl-sphingosylphosphocholine ⇌ N-acylsphingosine + CDP-choline(1-) in the intracellular. CDP-choline:N-acylsphingosine cholinephosphotransferase (EC 2.7.8.3), encoded by IFP3.
- N-acylsphingosine + a 1,2-diacyl-sn-glycero-3-phosphocholine ⇌ N-acyl-sphingosylphosphocholine + 1,2-diacyl-sn-glycerol in the intracellular. ceramide:phosphatidylcholine cholinephosphotransferase (EC 2.7.8.27, 2.7.8.3), encoded by IFP3.
- H2O + beta-D-glucosyl-(1<->1)-ceramide ⇌ N-acylsphingosine + D-glucopyranose in the intracellular. D-Glucosyl-N-acylsphingosine glucohydrolase (EC 3.2.1.45, 3.2.1.62), encoded by HSX11.
- H2O + NADP(+) + N-acyl-4-hydroxysphinganine ⇌ H(+) + dioxygen + NADPH + N-acyl-sphinganine in the intracellular. Dihydroceramide, NADPH: oxygen oxidoreductase (4-hydroxylating), encoded by SUR2.
- H(+) + (2S,3R)-2-azaniumyl-3-hydroxyoctadecyl phosphate + ADP ⇌ ATP + sphinganine in the intracellular. ATP:sphinganine 1-phosphotransferase (EC 2.7.1.91), encoded by LCB4.
- H(+) + L-serine + palmitoyl-CoA ⇌ CoA + CO(2) + 3-dehydro-D-sphinganine in the intracellular. Palmitoyl-CoA:L-serine C-palmitoyltransferase (decarboxylating) (EC 2.3.1.50), encoded by LCB2 or LCB1.
- H2O + GM4 ⇌ H(+) + N-acetylneuraminate + D-galactosyl-N-acylsphingosine in the intracellular. Acylneuraminyl hydrolase (EC 3.2.1.18), encoded by HYR6.2 or HYR6.3 or HYR6.4.
- 2 H(+) + D-galactosyl-N-acylsphingosine + sulfate ⇌ galactosylceramide sulfate + H2O in the intracellular. Sulfatide sulfohydrolase (EC 3.1.6.1, 3.1.6.8), encoded by ARS1.
- H2O + lactosyl-N-acylsphingosine ⇌ beta-D-glucosyl-(1<->1)-ceramide + D-galactopyranose in the intracellular. R06099 (EC 3.2.1.23), encoded by LAC4.
- H(+) + UDP + lactosyl-N-acylsphingosine ⇌ beta-D-glucosyl-(1<->1)-ceramide + UDP-alpha-D-galactose in the intracellular. UDP-galactose:beta-D-glucosyl-(1<->1)-ceramide beta-1,4-galactosyltransferase (EC 2.4.1.274, 2.4.1.275), encoded by LAC4.
- (2S,3R)-2-azaniumyl-3-hydroxyoctadecyl phosphate ⇌ phosphoethanolamine + hexadecanal in the intracellular. Sphinganine-1-phosphate pamlmitaldehyde-lyase (EC 4.1.2.27), encoded by DPL1.
- trans-hexadec-2-enal + phosphoethanolamine ⇌ sphingosine 1-phosphate in the intracellular. sphingosine-1-phosphate palmitaldehyde-lyase (phosphoethanolamine-forming) (EC 4.1.2.-, 4.1.2.27), encoded by DPL1.
- H(+) + sphingosine 1-phosphate + ADP ⇌ sphingosine(1+) + ATP in the intracellular. ATP:sphingosine 1-phosphotransferase (EC 2.7.1.91), encoded by LCB4.

Subsystem: Sphingolipid metabolism